Galactose metabolism - Shewanella sp. MR-4
KEGG pathway she00052
Organism: Shewanella sp. MR-4 (Prokaryotes > Bacteria > other Gammaproteobacteria > Shewanella)
The steps and any description are KEGG's general ones. This genome's genes are matched to them by orthology.
Class: Metabolism > Carbohydrate metabolism

[Galactose degradation, Leloir pathway, galactose => alpha-D-glucose-1P (module M00632, partly present)]
Step 1: D-Galactose <=> alpha-D-Galactose (R10619, EC 5.1.3.3). Catalysed by aldose 1-epimerase: Shewmr4_1985, Shewmr4_3409.
Step 2: alpha-D-Galactose => alpha-D-Galactose 1-phosphate. ATP + alpha-D-Galactose <=> ADP + alpha-D-Galactose 1-phosphate (R01092, EC 2.7.1.6). Catalysed by galactokinase: Shewmr4_3408.
Step 3: alpha-D-Galactose 1-phosphate + UDP-glucose <=> UDP-alpha-D-galactose + D-Glucose 1-phosphate. Reaction R00955. No gene is listed for this step.
Step 4: UDP-alpha-D-galactose <=> UDP-glucose. UDP-glucose <=> UDP-alpha-D-galactose (R00291, EC 5.1.3.2). Catalysed by UDP-glucose 4-epimerase: Shewmr4_2609.

[Further reactions]
  D-Tagatose 1,6-bisphosphate <=> Glycerone phosphate + D-Glyceraldehyde 3-phosphate (R01069, EC 4.1.2.40). Catalysed by D-tagatose-1,6-bisphosphate aldolase subunit GatZ/KbaZ: Shewmr4_2534.
  Sucrose => D-Glucose + D-Fructose. Sucrose + H2O <=> D-Fructose + D-Glucose (R00801, EC 3.2.1.20). Catalysed by alpha-glucosidase: Shewmr4_2133, Shewmr4_1876.
  D-Glucose 1-phosphate <=> UDP-glucose. UTP + D-Glucose 1-phosphate <=> Diphosphate + UDP-glucose (R00289, EC 2.7.7.9). Catalysed by UTP--glucose-1-phosphate uridylyltransferase: Shewmr4_2608.
  D-Glucose 1-phosphate <=> alpha-D-Glucose 6-phosphate (R00959, EC 5.4.2.2). Catalysed by phosphoglucomutase: Shewmr4_2031.
  D-Galactosamine 6-phosphate => D-Tagatose 6-phosphate. D-Galactosamine 6-phosphate + H2O <=> D-Tagatose 6-phosphate + Ammonia (R08365, EC 3.5.99.-). Catalysed by D-galactosamine 6-phosphate deaminase/isomerase: Shewmr4_2533.
